One subsystem of Borkfalkia_sp904373255_corn_gapFilled_adapted (ParkinsonLab/Chicken_microbiome), a genome-scale metabolic model of an organism or community that the file does not name: 7 reactions and 1 gene.

1. AMP:diphosphate phospho-D-ribosyltransferase, EC 2.4.2.8
   PRPP + Adenine => H+ + AMP + PPi  (cytosol)
   Genes: k141_60_6154_6687
   KEGG R00190; MetaNetX MNXR95482

2. IMP:diphosphate phospho-D-ribosyltransferase, EC 2.4.2.8
   PRPP + HYXN => H+ + PPi + IMP  (cytosol)
   Genes: k141_60_6154_6687
   KEGG R01132; MetaNetX MNXR100752

3. GMP:diphosphate 5-phospho-alpha-D-ribosyltransferase, EC 2.4.2.8
   PRPP + Guanine => H+ + PPi + GMP  (cytosol)
   Genes: k141_60_6154_6687
   KEGG R01229; MetaNetX MNXR100409

4. XMP:pyrophosphate phosphoribosyltransferase, EC 2.4.2.8
   PRPP + XAN => H+ + PPi + XMP  (cytosol)
   Genes: k141_60_6154_6687
   KEGG R02142; MetaNetX MNXR105243

5. 6-thioinosine 5'-monophosphate:diphosphate phospho-D-ribosyltransferase, EC 2.4.2.8
   PRPP + Mercaptopurine <=> PPi + 6-Thioinosine 5'-monophosphate  (cytosol)
   Genes: k141_60_6154_6687
   KEGG R08237; MetaNetX MNXR95099

6. 6-methylthiopurine 5'-monophosphate ribonucleotide:diphosphate phospho-D-ribosyltransferase, EC 2.4.2.8
   PRPP + 6-Methylmercaptopurine => PPi + 6-Methylthioinosine-5'-monophosphate  (cytosol)
   Genes: k141_60_6154_6687
   KEGG R08238; MetaNetX MNXR111796

7. 6-thioguanosine monophosphate:diphosphate phospho-D-ribosyltransferase, EC 2.4.2.8
   PRPP + Thioguanine <=> PPi + 6-Thioguanosine monophosphate  (cytosol)
   Genes: k141_60_6154_6687
   KEGG R08245; MetaNetX MNXR104799

Subsystem: guanine and guanosine salvage II